Primary bile acid biosynthesis in Bacillus amyloliquefaciens (strain FZB42)
Subsystem of Path2Models BMID000000140851, a genome-scale metabolic model of Bacillus amyloliquefaciens (strain FZB42). It holds 2 reactions and 1 gene.
The model assigns no subsystems; reactions are grouped by the KEGG pathway of their KEGG reaction, so a group may be only a fragment of its pathway. Arrows are two-way because the pipeline did not curate directions.

reaction | equation | compartment | EC | gene rule | PMID
MNXR5927_i: Glycocholate amidohydrolase | glycocholate + H2O <-> glycine + cholate | intracellular | 3.5.1.24 | RBAM_RS18160 [RBAM_035950] | -
MNXR35763_i: Taurocholate amidohydrolase | H2O + Taurocholate <-> taurine + cholate | intracellular | 3.5.1.24 | RBAM_RS18160 [RBAM_035950] | -